Fatty Acid Degradation in an organism or community that the file does not name
Subsystem of SRR9275057.asm1 (Gibbons-Lab/2021_microbiome_course_data), a genome-scale metabolic model of an organism or community that the file does not name. It holds 6 reactions and 8 genes.
The model file names no subsystems; reactions are grouped by the subsystem or pathway that their identifiers have in BiGG, VMH, KEGG or MetaCyc, so a group may be only a fragment of its pathway.

1. Acyl-CoA dehydrogenase (butanoyl-CoA), EC 1.3.1.44, 1.3.1.9, 1.3.99.2
   Crotonoyl-CoA + H+ + NADH → Butanoyl-CoA + NAD+  (cytosol)
   Genes: k141_37_20

2. Acyl-CoA dehydrogenase (hexanoyl-CoA), EC 1.3.1.44
   H+ + Trans-Hex-2-enoyl-CoA + NADH ⇌ Hexanoyl-CoA (n-C6:0CoA) + NAD+  (cytosol)
   Genes: k141_37_20

3. Acyl-CoA dehydrogenase (octanoyl-CoA), EC 1.3.99.3
   NAD+ + Octanoyl-CoA (n-C8:0CoA) ⇌ H+ + NADH + Trans-Oct-2-enoyl-CoA  (cytosol)
   Genes: k141_37_20

4. Fatty acid  CoA ligase  tetradecanoate
   ATP + CoA + Tetradecanoate (n-C14:0) → AMP + Diphosphate + Tetradecanoyl-CoA (n-C14:0CoA)  (cytosol)
   Genes: k141_113_57 or k141_146_20 or k141_160_56 or k141_35_18 or k141_53_24 or k141_79_13

5. Acyl-CoA dehydrogenase (tetradecanoyl-CoA), EC 1.3.99.3
   NAD+ + Tetradecanoyl-CoA (n-C14:0CoA) ⇌ H+ + NADH + Trans-Tetradec-2-enoyl-CoA  (cytosol)
   Genes: k141_37_20

6. HBCH
   (S)-3-Hydroxybutanoyl-CoA + 4 H+ → Crotonyl-CoA + H2O  (cytosol)
   Genes: k141_54_4